Tyrosine metabolism in Gardnerella vaginalis
Subsystem of 2702.164 (emmamglass/Gardnerella_Pangenome), a genome-scale metabolic model of Gardnerella vaginalis. It holds 5 reactions and 5 genes.
The model file names no subsystems; reactions are grouped by the subsystem or pathway that their identifiers have in BiGG, VMH, KEGG or MetaCyc, so a group may be only a fragment of its pathway.
Identifiers like sye:Syncc9902_1470 are KEGG genes, often of other species, which seem to stand in for this genome's matching genes.

- p-hydroxyphenylpyruvate -> 4-Hydroxy-enol-phenylpyruvate in the cytosol. 3-(4-Hydroxyphenyl)pyruvate keto-enol-isomerase (EC 5.3.2.1), encoded by sye:Syncc9902_1470.
- 3,4-Dihydroxymandelaldehyde + NADH + H+ <-> 3,4-Dihydroxyphenylethyleneglycol + NAD in the cytosol. 3,4-Dihydroxyphenylglycolaldehyde Reductase (EC 1.1.1.1), encoded by gvh:HMPREF9231_0240 or gvg:HMPREF0421_20841.
- L-Dopa + O2 -> 4-(L-Alanin-3-yl)-2-hydroxy-cis,cis-muconate 6-semialdehyde + H+ in the cytosol. 3,4-Dihydroxy-L-Phenylalanine:Oxygen 4,5-Oxidoreductase (Recyclizing) (EC 1.13.11.-, 1.13.11.29), encoded by mtv:RVBD_0781.
- 5-Carboxy-2-oxohept-3-enedioate + H+ -> 2-Hydroxyhepta-2,4-dienedioate + CO2 in the cytosol. 5-Oxopent-3-ene-1,2,5-tricarboxylate carboxy-lyase (EC 4.1.1.68), encoded by aad:TC41_0457.
- 2-Oxohept-3-enedioate <-> 2-Hydroxyhepta-2,4-dienedioate in the cytosol. rxn02885 (EC 5.3.2.M1, 5.3.3.-), encoded by aad:TC41_0457.